One subsystem of EMBL GEMs Mesoflavibacter zeaxanthinifaciens DSM 18436, a genome-scale metabolic model of Mesoflavibacter zeaxanthinifaciens DSM 18436: 29 reactions and 11 genes.
The model file names no subsystems; reactions are grouped by the subsystem or pathway that their identifiers have in BiGG, VMH, KEGG or MetaCyc, so a group may be only a fragment of its pathway.

1. L-alanyl-gamma-L-glutamate peptidase, EC 3.4.13.18
   L-alanine-L-glutamate + H2O -> L-Alanine + L-Glutamate  (cytosol)
   Genes: WP_027880684.1

2. Murein D,D-endopeptidase (murein4px4px4p) (periplasm)
   H2O + Three disacharide linked murein units (tetrapeptide crosslinked tetrapeptide (A2pm->D-ala) & tetrapeptide corsslinked tetrapeptide (A2pm->D-ala)) (middle of chain) -> Three disacharide linked murein units (tetrapeptide crosslinked tetrapeptide (A2pm->D-ala), one uncrosslinked tetrapaptide) (middle of chain)  (periplasm)

3. Murein lytic transglycosylase (murein4px4p4p) (periplasm)
   Three disacharide linked murein units (tetrapeptide crosslinked tetrapeptide (A2pm->D-ala), one uncrosslinked tetrapaptide) (middle of chain) -> N-Acetyl-D-glucosamine(anhydrous)N-Acetylmuramyl-tetrapeptide + Two disacharide linked murein units, tetrapeptide corsslinked tetrapeptide (A2pm->D-ala) (middle of chain)  (periplasm)
   Genes: WP_027879331.1

4. N-Acetyl-D-glucosamine(anhydrous)N-Acetylmuramyl-tetrapeptide amidase (periplasm)
   N-Acetyl-D-glucosamine(anhydrous)N-Acetylmuramyl-tetrapeptide + H2O -> L-alanine-D-glutamate-meso-2,6-diaminoheptanedioate-D-alanine + N-Acetyl-D-glucosamine(anhydrous)N-Acetylmuramic acid  (periplasm)
   Genes: WP_027879049.1

5. Tetrapeptide (LalaDgluMdapDala) transport via ABC system (periplasm)
   ATP [cytosol] + H2O [cytosol] + L-alanine-D-glutamate-meso-2,6-diaminoheptanedioate-D-alanine [periplasm] -> L-alanine-D-glutamate-meso-2,6-diaminoheptanedioate-D-alanine [cytosol] + ADP [cytosol] + H+ [cytosol] + Phosphate [cytosol]

6. Tetrapeptide L,D-carboxypeptidase
   L-alanine-D-glutamate-meso-2,6-diaminoheptanedioate-D-alanine + H2O -> L-alanine-D-glutamate-meso-2,6-diaminoheptanedioate + D-Alanine  (cytosol)
   Genes: WP_051169832.1

7. UDP-N-acetylmuramate:L-alanyl-gamma-D-glutamyl-meso-diaminopimelate ligase
   L-alanine-D-glutamate-meso-2,6-diaminoheptanedioate + ATP + UDP-N-acetylmuramate -> ADP + H+ + Phosphate + UDP-N-acetylmuramoyl-L-alanyl-D-gamma-glutamyl-meso-2,6-diaminopimelate  (cytosol)
   Genes: WP_027880230.1

8. UDP-N-acetylmuramate:L-alanyl-gamma-D-glutamyl-meso-diaminopimelate-D-alanine ligase
   L-alanine-D-glutamate-meso-2,6-diaminoheptanedioate-D-alanine + ATP + UDP-N-acetylmuramate -> ADP + H+ + Phosphate + UDP-N-acetylmuramoyl-L-alanyl-D-gamma-glutamyl-meso-2,6-diaminopimelate-D-alanine  (cytosol)
   Genes: WP_027880230.1

9. UDP-N-acetylmuramoyl-L-alanyl-D-gamma-glutamyl-meso-2,6-diaminopimelate-D-alanine L,D-carboxypeptidase
   H2O + UDP-N-acetylmuramoyl-L-alanyl-D-gamma-glutamyl-meso-2,6-diaminopimelate-D-alanine -> D-Alanine + UDP-N-acetylmuramoyl-L-alanyl-D-gamma-glutamyl-meso-2,6-diaminopimelate  (cytosol)
   Genes: WP_051169832.1

10. GlcNAc-anhMurNAc tetrapeptide transport in via proton symport (periplasm)
   N-Acetyl-D-glucosamine(anhydrous)N-Acetylmuramyl-tetrapeptide [periplasm] + H+ [periplasm] -> N-Acetyl-D-glucosamine(anhydrous)N-Acetylmuramyl-tetrapeptide [cytosol] + H+ [cytosol]

11. N-Acetyl-D-glucosamine(anhydrous)N-Acetylmuramyl-tetrapeptide amidase
   N-Acetyl-D-glucosamine(anhydrous)N-Acetylmuramyl-tetrapeptide + H2O -> L-alanine-D-glutamate-meso-2,6-diaminoheptanedioate-D-alanine + N-Acetyl-D-glucosamine(anhydrous)N-Acetylmuramic acid  (cytosol)
   Genes: WP_027879049.1

12. N-Acetyl-D-glucosamine(anhydrous)N-Acetylmuramyl beta -1,4-N-acetylglucosaminidase
   N-Acetyl-D-glucosamine(anhydrous)N-Acetylmuramic acid + H2O -> N-Acetyl-D-glucosamine + 1,6-anhydrous-N-Acetylmuramate  (cytosol)

13. N-acetylglucosamine kinase, EC 2.7.1.59
   N-Acetyl-D-glucosamine + ATP -> N-Acetyl-D-glucosamine 6-phosphate + ADP + H+  (cytosol)

14. 1,6-anhydrous-N-Acetylmuramate kinase
   1,6-anhydrous-N-Acetylmuramate + ATP + H2O -> N-acetylmuramate 6-phosphate + ADP + H+  (cytosol)
   Genes: WP_027880326.1

15. N-Acetyl-D-glucosamine(anhydrous)N-Acetylmuramyl-tetrapeptide L,D-carboxypeptidase
   N-Acetyl-D-glucosamine(anhydrous)N-Acetylmuramyl-tetrapeptide + H2O -> D-Alanine + N-Acetyl-D-glucosamine(anhydrous)N-Acetylmuramyl-tripeptide  (cytosol)
   Genes: WP_051169832.1

16. N-Acetyl-D-glucosamine(anhydrous)N-Acetylmuramyl-tripeptide amidase
   N-Acetyl-D-glucosamine(anhydrous)N-Acetylmuramyl-tripeptide + H2O -> L-alanine-D-glutamate-meso-2,6-diaminoheptanedioate + N-Acetyl-D-glucosamine(anhydrous)N-Acetylmuramic acid  (cytosol)
   Genes: WP_027879049.1

17. N-Acetyl-D-glucosamine(anhydrous)N-Acetylmuramyl-tetrapeptide beta -1,4-N-acetylglucosaminidase
   N-Acetyl-D-glucosamine(anhydrous)N-Acetylmuramyl-tetrapeptide + H2O -> N-Acetyl-D-glucosamine + 1,6-anhydrous-N-Acetylmuramyl-tetrapeptide  (cytosol)

18. Anhydrous-N-Acetylmuramyl-tetrapeptide amidase
   1,6-anhydrous-N-Acetylmuramyl-tetrapeptide + H2O -> L-alanine-D-glutamate-meso-2,6-diaminoheptanedioate-D-alanine + 1,6-anhydrous-N-Acetylmuramate  (cytosol)
   Genes: WP_027879049.1

19. Anhydrous-N-Acetylmuramyl-tetrapeptide L,D-carboxypeptidase
   1,6-anhydrous-N-Acetylmuramyl-tetrapeptide + H2O -> D-Alanine + 1,6-anhydrous-N-Acetylmuramyl-tripeptide  (cytosol)
   Genes: WP_051169832.1

20. Anhydrous-N-Acetylmuramyl-tripeptide amidase
   1,6-anhydrous-N-Acetylmuramyl-tripeptide + H2O -> L-alanine-D-glutamate-meso-2,6-diaminoheptanedioate + 1,6-anhydrous-N-Acetylmuramate  (cytosol)
   Genes: WP_027879049.1

21. Murein D,D-endopeptidase (murein4px4p) (periplasm)
   H2O + Two disacharide linked murein units, tetrapeptide corsslinked tetrapeptide (A2pm->D-ala) (middle of chain) -> Two linked disacharide tetrapeptide murein units (uncrosslinked, middle of chain)  (periplasm)

22. Murein lytic transglycosylase (murein4p4p) (periplasm)
   Two linked disacharide tetrapeptide murein units (uncrosslinked, middle of chain) -> 2 N-Acetyl-D-glucosamine(anhydrous)N-Acetylmuramyl-tetrapeptide  (periplasm)
   Genes: WP_027879331.1

23. Murein L,D-endopeptidase (murein3px3p) (periplasm)
   H2O + Two disacharide linked murein units, tripeptide crosslinked tripeptide (A2pm->A2pm) (middle of chain) -> Two linked disacharide tripeptide murein units (uncrosslinked, middle of chain)  (periplasm)
   Genes: WP_027879266.1 or WP_027880294.1 or WP_027880834.1 or WP_027880835.1 or WP_027881121.1

24. Murein lytic transglycosylase (murein3p3p) (periplasm)
   Two linked disacharide tripeptide murein units (uncrosslinked, middle of chain) -> 2 N-Acetyl-D-glucosamine(anhydrous)N-Acetylmuramyl-tripeptide  (periplasm)
   Genes: WP_027879331.1

25. N-Acetyl-D-glucosamine(anhydrous)N-Acetylmuramyl-tripeptide amidase (periplasm)
   N-Acetyl-D-glucosamine(anhydrous)N-Acetylmuramyl-tripeptide + H2O -> L-alanine-D-glutamate-meso-2,6-diaminoheptanedioate + N-Acetyl-D-glucosamine(anhydrous)N-Acetylmuramic acid  (periplasm)
   Genes: WP_027879049.1

26. Tripeptide (LalaDgluMdap) transport via ABC system (periplasm)
   ATP [cytosol] + H2O [cytosol] + L-alanine-D-glutamate-meso-2,6-diaminoheptanedioate [periplasm] -> L-alanine-D-glutamate-meso-2,6-diaminoheptanedioate [cytosol] + ADP [cytosol] + H+ [cytosol] + Phosphate [cytosol]

27. GlcNAc-anhMurNAc tripeptide transport in via proton symport (periplasm)
   N-Acetyl-D-glucosamine(anhydrous)N-Acetylmuramyl-tripeptide [periplasm] + H+ [periplasm] -> N-Acetyl-D-glucosamine(anhydrous)N-Acetylmuramyl-tripeptide [cytosol] + H+ [cytosol]

28. Murein L,D-endopeptidase (murein5px3p) (periplasm)
   H2O + Two disacharide linked murein units, pentapeptide corsslinked tripeptide (A2pm->A2pm) (middle of chain) -> Two linked disacharide pentapeptide and tripeptide murein units (uncrosslinked, middle of chain)  (periplasm)
   Genes: WP_027879266.1 or WP_027880294.1 or WP_027880834.1 or WP_027880835.1 or WP_027881121.1

29. Murein lytic transglycosylase (murein4p3p) (periplasm)
   Two linked disacharide tetrapeptide and tripeptide murein units (uncrosslinked, middle of chain) -> N-Acetyl-D-glucosamine(anhydrous)N-Acetylmuramyl-tripeptide + N-Acetyl-D-glucosamine(anhydrous)N-Acetylmuramyl-tetrapeptide  (periplasm)
   Genes: WP_027879331.1

Genes: WP_051169832.1, WP_027879049.1, WP_027880326.1, WP_027880684.1, WP_027879266.1, WP_027880294.1, WP_027880834.1, WP_027880835.1, WP_027881121.1, WP_027879331.1, WP_027880230.1

Subsystem: Murein Recycling